SRR9274807.asm1 (Gibbons-Lab/2021_microbiome_course_data): Pyrimidine metabolism
Organism: an organism or community that the file does not name
4 reactions and 3 genes.
The model file names no subsystems; reactions are grouped by the subsystem or pathway that their identifiers have in BiGG, VMH, KEGG or MetaCyc, so a group may be only a fragment of its pathway.

- CTP + H2O + H+ → Ammonium + UTP in the cytosol. DCTP deaminase (EC 3.5.4.13), encoded by k141_14_2. Rhea 30335, 30336; KEGG R00568; MetaNetX MNXR97202.
- Reduced FMN + UTP → DUTP + FMN C17H19N4O9P + H2O in the cytosol. RNTR4_2, encoded by k141_20_10.
- H+ + IDP + Phosphoenolpyruvate → ITP + Pyruvate in the cytosol. Pyruvate kinase(5) (EC 2.7.1.40), encoded by k141_66_11. KEGG R00724; MetaNetX MNXR103374.
- CTP + Reduced FMN → DCTP + FMN C17H19N4O9P + H2O in the cytosol. RNTR3_2, encoded by k141_20_10.